1316408.3 (emmamglass/PATHGENN), a genome-scale metabolic model of Streptococcus sp. HSISM1: subsystems with one or two reactions
The model file names no subsystems; reactions are grouped by the subsystem or pathway that their identifiers have in BiGG, VMH, KEGG or MetaCyc, so a group may be only a fragment of its pathway.
Identifiers like stra:ATM98_02440 are KEGG genes, often of other species, which seem to stand in for this genome's matching genes.

pyruvate fermentation to acetate and lactate I
1. Pyruvate Dehydrogenase (rxn30418_c), EC 1.2.1.-, 1.2.1.M10, 1.2.4.1
   CoA + Pyruvate + NAD <-> CO2 + Acetyl-CoA + NADH  (cytosol)
   Genes: stra:ATM98_02440 or stra:ATM98_02435 or sig:N596_02425 or scp:HMPREF0833_10514 or sgo:SGO_1133

superpathway of cytosolic glycolysis (plants), pyruvate dehydrogenase and TCA cycle
1. 2-Oxoglutarate dehydrogenase complex (rxn17745_c), EC 1.2.1.M9, 1.2.4.2, 1.8.1.4
   2-Oxoglutarate + NAD + CoA <-> Succinyl-CoA + NADH + CO2  (cytosol)
   Genes: stra:ATM98_02440

Lipoic acid metabolism
1. ATP:lipoate adenylyltransferase (rxn15699_c), EC 2.7.7.63
   ATP + (R)-Lipoic acid -> PPi + Lipoyl-AMP  (cytosol)
   Genes: scf:Spaf_1059
2. rxn07585 (rxn07585_c), EC 2.7.7.63
   Lipoyl-AMP + Apoprotein <-> AMP + Protein N6-(lipoyl)lysine + 2 H+  (cytosol)
   Genes: scf:Spaf_1059

Caprolactam degradation
1. N-cyclohexylformamide hydro-lyase (rxn04023_c), EC 4.2.1.103
   N-Cyclohexylformamide + H+ <-> Cyclohexyl isocyanide + H2O  (cytosol)
   Genes: pow:IJ21_33770 or stra:ATM98_05325
2. epsilon-Caprolactone lactonohydrolase (rxn02663_c), EC 3.1.1.-, 3.1.1.17
   2-Oxepanone + H2O -> 6-Hydroxyhexanoate + H+  (cytosol)
   Genes: lmoi:VV02_08280

enterobacterial common antigen biosynthesis
1. Udp-N-Acetyl-D-Glucosamine:Undecaprenyl-Phosphate N-Acetyl-D-Glucosamine Phosphotransferase (rxn08040_c), EC 2.7.8.33
   UDP-N-acetylglucosamine + Undecaprenylphosphate <-> UMP + Undecaprenyl diphospho N-acetyl-glucosamine  (cytosol)
   Genes: scp:HMPREF0833_11927

Glycosphingolipid biosynthesis - ganglio series
1. N-Acetyl-D-galactosaminyl-(N-acetylneuraminyl)-D-galactosyl-D- glucosylceramide N-acetylhexosaminohydrolase (rxn15478_c), EC 3.2.1.52
   GM2 + H2O <-> N-Acetyl-beta-D-galactosamine + GM3  (cytosol)
   Genes: agi:FSB73_02400 or scp:HMPREF0833_11884 or sgw:D7D53_08765 or sip:N597_00155 or sig:N596_08245

Biosynthesis of unsaturated fatty acids
1. rxn07573 (rxn07573_c), EC 1.1.1.-
   3-Oxostearoyl-CoA + NADPH + H+ <-> 3-Hydroxystearoyl-CoA + NADP  (cytosol)
   Genes: calo:Cal7507_2447 or scp:HMPREF0833_11948 or scp:HMPREF0833_10136

Naphthalene degradation
1. Alcohol:Nad+ Oxidoreductase (rxn31891_c), EC 1.1.1.1
   (2-Naphthyl)methanol + NAD <-> 2-Naphthaldehyde + NADH + H+  (cytosol)
   Genes: scp:HMPREF0833_11529 or ski:D7D50_08870 or std:SPPN_10495 or scp:HMPREF0833_11960
2. 1-Hydroxymethylnaphthalene:Nad+ Oxidoreductase (rxn04726_c), EC 1.1.1.1
   1-Naphthalenemethanol + NAD <-> 1-Naphthaldehyde + NADH + H+  (cytosol)
   Genes: scp:HMPREF0833_11529 or ski:D7D50_08870 or std:SPPN_10495 or scp:HMPREF0833_11960

Fatty Acid Degradation
1. primary_alcohol:NAD+ oxidoreductase (rxn05871_c), EC 1.1.1.1, 1.1.1.71
   1-Alcohol + NAD <-> NADH + H+ + RCHO  (cytosol)
   Genes: scp:HMPREF0833_11529 or ski:D7D50_08870 or std:SPPN_10495 or scp:HMPREF0833_11960
2. Probable Enoyl-Coa Hydratase/Isomerase (rxn34630_c), EC 4.2.1.-, 4.2.1.17, 4.2.1.55
   Crotonyl-CoA + H2O <-> (S)-3-Hydroxybutyryl-CoA  (cytosol)
   Genes: dex:HWD60_13890

Tyrosine metabolism
1. 3,4-Dihydroxyphenylglycolaldehyde Reductase (rxn38318_c), EC 1.1.1.1
   3,4-Dihydroxymandelaldehyde + NADH + H+ <-> 3,4-Dihydroxyphenylethyleneglycol + NAD  (cytosol)
   Genes: scp:HMPREF0833_11529 or ski:D7D50_08870 or std:SPPN_10495 or scp:HMPREF0833_11960
2. 4-Hydroxyphenylpyruvate:oxygen oxidoreductase (decarboxylating) (rxn00033_c), EC 1.2.3.13
   2 p-hydroxyphenylpyruvate + O2 -> 2 4-Hydroxyphenylacetate + 2 CO2  (cytosol)

Taurine and hypotaurine metabolism
1. Acetate Kinase (Ec:2.7.2.1) (rxn34299_c), EC 2.7.2.15
   ATP + Acetate <-> ADP + Acetylphosphate  (cytosol)
   Genes: achr:C2U31_11105 or scp:HMPREF0833_11663
2. Acetyl-Coa:Phosphate Acetyltransferase (rxn34298_c), EC 2.3.1.8
   Phosphate + Acetyl-CoA <-> CoA + Acetylphosphate  (cytosol)
   Genes: scp:HMPREF0833_10454

Biotin metabolism
1. Biotin:CoA ligase (AMP-forming) (rxn00792_c), EC 6.2.1.11, 6.3.4.10, 6.3.4.11
   BIOT + ATP -> Biotinyl-5-AMP + PPi  (cytosol)
   Genes: wci:WS105_0555 or scf:Spaf_1324 or scp:HMPREF0833_10752
2. Biotinyl-5'-AMP:apo-[carboxylase] ligase (AMP-forming) (rxn06864_c), EC 6.3.4.10, 6.3.4.11, 6.3.4.15
   Apo-[carboxylase] + Biotinyl-5-AMP <-> Holo-[carboxylase] + AMP + 2 H+  (cytosol)
   Genes: wci:WS105_0555 or scf:Spaf_1324 or scp:HMPREF0833_10752

Lipopolysaccharide biosynthesis
1. Udp-2,3-Bis(3-Hydroxytetradecanoyl)Glucosamine:2,3-Bis-(3-Hydroxytetradecanoyl)-Alpha-D-Glucosaminyl-1-Phosphate 2,3-Bis(3-Hydroxytetradecanoyl)-Glucosaminyltransferase (rxn03159_c), EC 2.4.1.182
   UDP-2,3-bis(3-hydroxytetradecanoyl)glucosamine + Lipid X <-> Lipid A disaccharide + UDP  (cytosol)
   Genes: bacc:BRDCF_p905
2. CTP:3-deoxy-D-manno-octulosonate cytidylyltransferase (rxn02405_c), EC 2.7.7.38
   KDO + CTP -> CMP-KDO + PPi + H+  (cytosol)
   Genes: lyj:FKV23_08795

Retinol metabolism
1. Retinol Dehydrogenase (rxn32074_c), EC 1.1.1.1, 1.1.1.105
   Retinol + NAD <-> Retinal + NADH + H+  (cytosol)
   Genes: ski:D7D50_08870 or paru:CYR75_05220 or std:SPPN_10495 or scp:HMPREF0833_11960

Carotenoid biosynthesis
1. Zeaxanthin Glucosyltransferase (rxn37127_c), EC 2.4.1.276
   2 UDP-glucose + Zeaxanthin <-> Zeaxanthin diglucoside + 2 UDP  (cytosol)
   Genes: cep:Cri9333_2198 or jda:BW727_101970

Aminoacyl-tRNA biosynthesis
1. Glu-Trna(Gln):L-Glutamine Amido-Ligase(Adp-Forming) (rxn10534_c), EC 6.3.5.7
   Glu-tRNA(Gln) + H2O + ATP + L-Glutamine <-> Gln-tRNA(Gln) + ADP + Phosphate + L-Glutamate + H+  (cytosol)
   Genes: ere:EUBREC_1168 or stj:SALIVA_1695 or scf:Spaf_1657 or ert:EUR_22340 or ste:STER_1592
2. Asp-tRNA(Asn):L-glutamine amido-ligase (ADP-forming) (rxn11595_c), EC 6.3.5.6
   Asn-tRNA(Asn) + ADP + Phosphate + L-Glutamate + 2 H+ <-> Asp-tRNA(Asn) + H2O + ATP + L-Glutamine  (cytosol)
   Genes: ere:EUBREC_1168 or stj:SALIVA_1695 or scf:Spaf_1657 or ert:EUR_22340 or ste:STER_1592

Phenylpropanoid biosynthesis
1. S-Adenosyl-L-Methionine:Caffeoyl-Coa 3-O-Methyltransferase (rxn33703_c), EC 2.1.1.104
   5-Hydroxyferuloyl-CoA + S-Adenosyl-L-methionine <-> Sinapoyl-CoA + S-Adenosyl-homocysteine + H+  (cytosol)
   Genes: bce:BC4378
2. Beta-D-Glucosyl-2-Coumarinate Glucohydrolase (rxn33569_c), EC 3.2.1.21
   beta-D-Glucosyl-2-coumarinate + H2O <-> 2-Coumarinate + beta-D-Glucose  (cytosol)
   Genes: noa:BKM31_32915

Steroid hormone biosynthesis
1. Estrone 3-sulfate sulfohydrolase (rxn02798_c), EC 3.1.6.1, 3.1.6.2
   Estrone 3-sulfate + H2O -> Estrone + Sulfate + H+  (cytosol)
   Genes: vir:X953_15095

Styrene degradation
1. Acrylamidase (rxn38278_c), EC 3.5.1.4
   Acrylamide + H2O -> Acrylate + NH3  (cytosol)
   Genes: vei:Veis_0353 or lagg:B0E33_10030

trehalose degradation I (low osmolarity)
1. R06113 (rxn15074_c), EC 3.2.1.122, 3.2.1.93
   H2O + Trehalose 6-phosphate <-> beta-D-Glucose + beta-D-Glucose 6-phosphate  (cytosol)
   Genes: scp:HMPREF0833_10980

Synthesis and degradation of ketone bodies
1. Hydroxymethylglutaryl Coa Synthase, Mitochondrial (rxn30395_c), EC 2.3.3.10, 4.1.3.5
   Acetoacetyl-CoA + H2O + Acetyl-CoA -> CoA + H+ + HMG-CoA  (cytosol)
   Genes: scf:Spaf_1821

Biosynthesis of ansamycins
1. 1-deoxy-1-imino-D-erythrose 4-phosphate synthase (rxn38499_c), EC 2.2.1.1
   Aminofructose 6-phosphate + ribose-5-phosphate <-> Iminoerythrose 4-phosphate + Sedoheptulose7-phosphate  (cytosol)
   Genes: apv:Apar_0129

lactose degradation II
1. 3-Ketolactose Hydrolase (rxn38162_c), EC 3.2.1.23
   3-Ketolactose + H2O <-> 3-Keto-beta-D-galactose + beta-D-Glucose  (cytosol)
   Genes: alus:STSP2_02529 or scp:HMPREF0833_11360 or stra:ATM98_06370

Polyketide sugar unit biosynthesis
1. S-Adenosyl-L-Methionine:Dtdp-3-Amino-3,4,6-Trideoxy-Alpha-D-Glucopyranose 3-N,N-Dimethyltransferase (rxn03814_c), EC 2.1.1.234
   dTDP-3-amino-3,4,6-trideoxy-alpha-D-glucose + 2 S-Adenosyl-L-methionine -> dTDP-alpha-D-desosamine + 2 S-Adenosyl-homocysteine + 2 H+  (cytosol)
   Genes: sen:SACE_0718

glycerol degradation V
1. Phosphoenolpyruvate:glycerone phosphotransferase (rxn00745_c), EC 2.7.1.121
   Phosphoenolpyruvate + Glycerone -> Pyruvate + Glycerone-phosphate  (cytosol)
   Genes: cai:Caci_1098 or aey:CDG81_05295

Penicillin and cephalosporin biosynthesis
1. Cephalosporin-C acetylhdrolase (rxn02196_c), EC 3.1.1.41
   Cephalosporin C + H2O <-> Deacetylcephalosporin C + Acetate + H+  (cytosol)
   Genes: sig:N596_02455

Arachidonic acid metabolism
1. Glutathione: 15-HPETE oxidoreductase (rxn04841_c), EC 1.11.1.9
   15(S)-HPETE + 2 GSH -> 15(S)-HETE + H2O + Oxidized glutathione  (cytosol)
   Genes: scf:Spaf_1379 or muh:HYN43_023660
2. Glutathione: 5-HPETE oxidoreductase (rxn04840_c), EC 1.11.1.9
   5(S)-HPETE + 2 GSH -> 5-HETE + H2O + Oxidized glutathione  (cytosol)
   Genes: scf:Spaf_1379 or muh:HYN43_023660

Limonene and pinene degradation
1. 4-isopropenyl-7-methyloxepan-2-one lactonohydrolase (rxn14136_c), EC 3.1.1.83
   (4S,7R)-4-Isopropenyl-7-methyl-2-oxo-oxepanone + H2O -> (3S)-6-Hydroxy-3-isopropenyl-heptanoate + H+  (cytosol)
   Genes: lmoi:VV02_08280

Benzoate degradation
1. 4-Carboxymethylbut-3-en-4-olide enol-lactonohydrolase (rxn02144_c), EC 3.1.1.24
   3-oxoadipate-enol-lactone + H2O <-> 3-Oxoadipate + H+  (cytosol)
   Genes: bmet:BMMGA3_14860 or stf:Ssal_01611 or orn:DV701_13740
2. 4-oxalocrotonate tautomerase (rxn02788_c), EC 5.3.2.-, 5.3.2.6
   2-Hydroxymuconate <-> 4-Oxalocrotonate  (cytosol)
   Genes: spn:SP_1017

molybdenum cofactor biosynthesis
1. Adenylyl-Molybdopterin:Molybdate Molybdate Transferase (Amp-Forming) (rxn16583_c), EC 2.10.1.1
   Molybdate + 5'-O-{[({[(5aR,8R,9aR)-2-amino-4-oxo-6-sulfanyl-7-sulfido-3,5,5a,8,9a,10-hexahydro-4H-pyrano[3,2-g]pteridin-8-yl]methoxy}phosphinato)oxy]phosphinato}adenosine + H+ <-> Mo-molybdopterin + H2O + AMP  (cytosol)
   Genes: boc:BG90_4871 or aai:AARI_04680 or iva:Isova_2221

Cyanoamino acid metabolism
1. (R)-Prunasin beta-D-glucohydrolase (rxn15343_c), EC 3.2.1.118
   H2O + (R)-Prunasin <-> Mandelonitrile + ALPHA-D-GLUCOSE  (cytosol)
   Genes: noa:BKM31_32915
2. amygdalin beta-glucosidase (rxn15387_c), EC 3.2.1.117
   (R)-Prunasin + ALPHA-D-GLUCOSE <-> (R)-Amygdalin + H2O  (cytosol)
   Genes: noa:BKM31_32915

beta-Alanine metabolism
1. 3-Hydroxypropionyl-CoA hydro-lyase (rxn32064_c), EC 4.2.1.116, 4.2.1.17
   3-Hydroxypropanoyl-CoA <-> Acrylyl-CoA + H2O  (cytosol)
   Genes: dex:HWD60_13890

unsaturated, even numbered fatty acid beta-oxidation
1. Atech2 (rxn32636_c), EC 4.2.1.119, 4.2.1.17, 4.2.1.55
   3-Hydroxybutanoyl-CoA <-> H2O + Crotonyl-CoA  (cytosol)
   Genes: dex:HWD60_13890

Butirosin and neomycin biosynthesis
1. FMN reductase (rxn13939_c), EC 1.5.1.-, 1.5.1.29, 1.5.1.38
   NADPH + FMN + H+ <-> NADP + FMNH2  (cytosol)
   Genes: ocn:CUC15_14970 or pxl:BS614_05805
2. FMNH2:NAD+ oxidoreductase (rxn03974_c), EC 1.5.1.-, 1.5.1.29, 1.5.1.39
   NAD + FMNH2 <-> NADH + FMN + H+  (cytosol)
   Genes: lpw:LpgJCM5343_16820 or lpw:LpgJCM5343_16810

N-Glycan biosynthesis
1. GDPmannose:dolichyl-phosphate O-beta-D-mannosyltransferase (rxn05918_c), EC 2.4.1.83
   Dolichyl phosphate + H+ + GDP-mannose <-> Dolichyl phosphate D-mannose + GDP  (cytosol)
   Genes: fnu:FN1094 or kbs:EPA93_22615 or mag:amb1082

cyanate degradation
1. Carbonic acid hydro-lyase (rxn37640_c), EC 4.2.1.1
   H+ + H2CO3 <-> H2O + CO2  (cytosol)
   Genes: sig:N596_06450

D-Arginine and D-ornithine metabolism
1. Ornithine Racemase (rxn00472_c), EC 5.1.1.10, 5.1.1.12, 5.1.1.9
   Ornithine <-> D-Ornithine  (cytosol)
   Genes: aar:Acear_1717

superpathway of seleno-compound metabolism
1. O3-Acetyl-L-serine acetate-lyase (adding hydrogen sulfide) (rxn35480_c), EC 2.5.1.47
   O-Acetyl-L-serine + Selenide <-> Selenocysteine + Acetate  (cytosol)
   Genes: scp:HMPREF0833_10001

Citrate cycle (TCA cycle)
1. Fumarate Hydratase (rxn33856_c), EC 4.2.1.2
   L-Malate <-> H2O + Fumarate  (cytosol)
   Genes: ccv:CCV52592_0433

Phosphonate and phosphinate metabolism
1. acetyl-CoA:demethylphosphinothricin N-acetyltransferase (rxn14043_c), EC 2.3.1.-, 2.3.1.183
   Demethylphosphinothricin + Acetyl-CoA <-> N-Adpt + CoA + H+  (cytosol)
   Genes: ag:CAA35093

Pentose and glucuronate interconversions
1. GALU (rxn38117_c), EC 2.7.7.9
   UTP + Glucose-1-phosphate <-> PPi + UDP-glucose  (cytosol)
   Genes: scf:Spaf_1954
2. L-ribulose-5-phosphate 4-epimerase (rxn04082_c), EC 5.1.3.4
   L-ribulose-5-phosphate <-> D-Xylulose5-phosphate  (cytosol)
   Genes: seq:SZO_06540

Chlorocyclohexane and chlorobenzene degradation
1. Chloroacetic acid halidohydrolase (rxn03599_c), EC 3.8.1.2, 3.8.1.3
   Chloroacetic acid + H2O <-> H+ + Cl- + Glycolate  (cytosol)
   Genes: esi:Exig_0162

Xylene degradation
1. 2-Hydroxy-5-Methyl-Cis,Cis-Muconate 2-Oxo-5-Methyl-Cis-Muconate Isomerase (rxn03690_c), EC 5.3.2.-
   2-Hydroxy-5-methyl-cis,cis-muconate <-> 2-Oxo-5-methyl-cis-muconate  (cytosol)
   Genes: spn:SP_1017

nitrogen fixation II (flavodoxin)
1. Reduced Flavodoxin:Dinitrogen Oxidoreductase (Atp-Hydrolysing) (rxn20288_c), EC 1.19.6.1
   6 Reduced-flavodoxins + H2O + ATP + 7 H+ + N2 <-> 6 Oxidized-flavodoxins + ADP + Phosphate + 2 NH3  (cytosol)

nitrite-dependent anaerobic methane oxidation
1. R09996 (rxn16842_c)
   2 NO <-> O2 + N2  (cytosol)

iron reduction and absorption
1. RXN-9458.ce (rxn25583_c)
   2 Fe2+ [extracellular] <-> 2 Fe2+ [cytosol]

L-methionine biosynthesis IV (archaea)
1. rxn41427_c, EC 2.8.1.m
   2 Reduced-ferredoxins + 3 H+ + H2S + L-Aspartate4-semialdehyde <-> 2 Oxidized-ferredoxins + H2O + Homocysteine  (cytosol)

poly(ribitol phosphate) wall teichoic acid biosynthesis I (B. subtilis)
1. Udp-N-Acetyl-D-Mannosamine:N-Acetyl-Beta-D-Glucosaminyldiphosphoundecaprenol Beta-1,4-N-Acetylmannosaminyltransferase (rxn03852_c), EC 2.4.1.187
   UDP-N-acetyl-D-mannosamine + Undecaprenyl diphospho N-acetyl-glucosamine <-> N-Acetyl-beta-D-mannosaminyl-1,4-N-acetyl-D- glucosaminyldiphosphoundecaprenol + UDP  (cytosol)

capsaicin biosynthesis
1. rxn41088_c
   Isobutyryl-CoA + 9 NADPH + 8 H+ + 2 Malonyl-acyl-carrierprotein- <-> (E)-8-methyl-6-nonenoate + 5 H2O + 9 NADP + CoA + 2 ACP  (cytosol)
2. RXN-8926 (rxn25238_c)
   3 H2O + H+ + Isobutyryl-CoA + 2 Malonyl-acyl-carrierprotein- <-> 4 O2 + CoA + 2 ACP + (E)-8-methyl-6-nonenoate  (cytosol)

nitrate reduction I (denitrification)
1. nitrate transport in via nitrite antiport (rxn10177_c)
   Nitrite [extracellular] + Nitrate [extracellular] <-> Nitrite [cytosol] + Nitrate [cytosol]

Bisphenol degradation
1. aryl-ester hydrolase (rxn04702_c), EC 3.1.1.-, 3.1.1.2
   H2O + 4-Hydroxyphenylacetate <-> Acetate + Quinol  (cytosol)

nitrate reduction V (assimilatory)
1. Nitrite reductase (NAD(P)H) (rxn26394_c), EC 1.7.1.4
   4 H+ + Nitrite + 3 NADH-P-OR-NOP <-> 2 H2O + NH3 + 3 NAD(P)+  (cytosol)

4-aminophenol degradation
1. benzene-1,4-diol synthase (rxn42899_c), EC 3.5.4.-
   H2O + H+ + p-Aminophenol <-> NH3 + Quinol  (cytosol)

rubber biosynthesis
1. Farnesyl Diphosphate:Isopentenyl Diphosphate Farnesyl Cistransferase (rxn03843_c), EC 2.5.1.-
   Isopentenyldiphosphate + Farnesyldiphosphate -> trans,trans,cis-Geranylgeranyl diphosphate + PPi + H+  (cytosol)

L-lysine biosynthesis I
1. L-Aspartate-4-Semialdehyde Hydro-Lyase (Adding Pyruvate And Cyclizing) (rxn01644_c), EC 4.2.1.52
   Pyruvate + L-Aspartate4-semialdehyde -> Dihydrodipicolinate + 2 H2O + H+  (cytosol)

assimilatory sulfate reduction II
1. SULFITE-REDUCTASE-FERREDOXIN-RXN (rxn29004_c), EC 1.8.7.1
   3 H2O + H2S + 6 Oxidized-ferredoxins <-> 6 H+ + Sulfite + 6 Reduced-ferredoxins  (cytosol)

hydrogen production I
1. bifurcating [FeFe] hydrogenase (rxn22535_c), EC 1.12.1.4
   NAD + 2 H2 + 2 Oxidized-ferredoxins <-> NADH + 3 H+ + 2 Reduced-ferredoxins  (cytosol)

1,3-propanediol biosynthesis (engineered)
1. D-glucose transport in via proton symport (rxn05573_c)
   D-Glucose [extracellular] + H+ [extracellular] <-> D-Glucose [cytosol] + H+ [cytosol]